Fatty Acid Degradation in Serratia liquefaciens
Subsystem of Serratia_liquefaciens_S45_bc45_testmultiplegenomes (TheMEMOLab/SalmonMicrobialGenomeAtlas_SMGA), a genome-scale metabolic model of Serratia liquefaciens. It holds 9 reactions and 11 genes.
The model file names no subsystems; reactions are grouped by the subsystem or pathway that their identifiers have in BiGG, VMH, KEGG or MetaCyc, so a group may be only a fragment of its pathway.

1. Acetyl CoA acetyl CoA C acetyltransferase (R_rxn00178), EC 2.3.1.9
   2 Acetyl-CoA → CoA + Acetoacetyl-CoA  (cytosol)
   Genes: (Serratia_liquefaciens_S45_bc45__testmultiplegenomes.RAST.CDS.701 or Serratia_liquefaciens_S45_bc45__testmultiplegenomes.RAST.CDS.5356) or (Serratia_liquefaciens_S45_bc45__testmultiplegenomes.RAST.CDS.3482 or Serratia_liquefaciens_S45_bc45__testmultiplegenomes.RAST.CDS.1648 or Serratia_liquefaciens_S45_bc45__testmultiplegenomes.RAST.CDS.701)

2. S 3 Hydroxybutanoyl CoA NAD plus oxidoreductase (R_rxn01451), EC 1.1.1.211, 1.1.1.35
   NAD+ + (S)-3-Hydroxybutanoyl-CoA ⇌ H+ + NADH + Acetoacetyl-CoA  (cytosol)
   Genes: (Serratia_liquefaciens_S45_bc45__testmultiplegenomes.RAST.CDS.3483 or Serratia_liquefaciens_S45_bc45__testmultiplegenomes.RAST.CDS.1647 or Serratia_liquefaciens_S45_bc45__testmultiplegenomes.RAST.CDS.28 or Serratia_liquefaciens_S45_bc45__testmultiplegenomes.RAST.CDS.5355) or (Serratia_liquefaciens_S45_bc45__testmultiplegenomes.RAST.CDS.3227 or Serratia_liquefaciens_S45_bc45__testmultiplegenomes.RAST.CDS.1647 or Serratia_liquefaciens_S45_bc45__testmultiplegenomes.RAST.CDS.3483 or Serratia_liquefaciens_S45_bc45__testmultiplegenomes.RAST.CDS.5359)

3. Palmitoyl CoA oxygen 2 oxidoreductase (R_rxn00946), EC 1.3.3.6, 1.3.8.9, 1.3.99.-
   H+ + FAD + Palmitoyl-CoA (n-C16:0CoA) ⇌ FADH2 + Trans-Hexadec-2-enoyl-CoA  (cytosol)
   Genes: Serratia_liquefaciens_S45_bc45__testmultiplegenomes.RAST.CDS.967

4. S 3 Hydroxybutanoyl CoA hydro lyase (R_rxn02167), EC 4.2.1.-, 4.2.1.17, 4.2.1.55
   (S)-3-Hydroxybutanoyl-CoA → H2O + Crotonoyl-CoA  (cytosol)
   Genes: Serratia_liquefaciens_S45_bc45__testmultiplegenomes.RAST.CDS.3227 or Serratia_liquefaciens_S45_bc45__testmultiplegenomes.RAST.CDS.5359 or Serratia_liquefaciens_S45_bc45__testmultiplegenomes.RAST.CDS.1647 or Serratia_liquefaciens_S45_bc45__testmultiplegenomes.RAST.CDS.3483

5. S 3 Hydroxybutanoyl CoA 3 epimerase (R_rxn02345), EC 5.1.2.3
   (S)-3-Hydroxybutanoyl-CoA ⇌ 3hbcoa_R  (cytosol)
   Genes: Serratia_liquefaciens_S45_bc45__testmultiplegenomes.RAST.CDS.3483 or Serratia_liquefaciens_S45_bc45__testmultiplegenomes.RAST.CDS.1647

6. Octanoyl CoA oxygen 2 oxidoreductase (R_rxn02679), EC 1.3.3.6, 1.3.99.-, 1.3.99.13
   H+ + FAD + Octanoyl-CoA (n-C8:0CoA) ⇌ FADH2 + Trans-Oct-2-enoyl-CoA  (cytosol)
   Genes: Serratia_liquefaciens_S45_bc45__testmultiplegenomes.RAST.CDS.967

7. Tetradecanoyl CoA acceptor 2 3 oxidoreductase (R_rxn02803), EC 1.3.3.6, 1.3.99.-, 1.3.99.13
   H+ + FAD + Tetradecanoyl-CoA (n-C14:0CoA) ⇌ FADH2 + Trans-Tetradec-2-enoyl-CoA  (cytosol)
   Genes: Serratia_liquefaciens_S45_bc45__testmultiplegenomes.RAST.CDS.967

8. Hexanoyl CoA acceptor 2 3 oxidoreductase (R_rxn03251), EC 1.3.3.6, 1.3.8.1, 1.3.99.-
   H+ + FAD + Hexanoyl-CoA (n-C6:0CoA) ⇌ FADH2 + Trans-Hex-2-enoyl-CoA  (cytosol)
   Genes: Serratia_liquefaciens_S45_bc45__testmultiplegenomes.RAST.CDS.967

9. Decanoyl CoA acceptor 2 3 oxidoreductase (R_rxn03253), EC 1.3.3.6, 1.3.99.-, 1.3.99.13
   H+ + FAD + Decanoyl-CoA (n-C10:0CoA) ⇌ FADH2 + Trans-Dec-2-enoyl-CoA  (cytosol)
   Genes: Serratia_liquefaciens_S45_bc45__testmultiplegenomes.RAST.CDS.967